638617.0 (lanl/friendlyNets): genome-scale metabolic model of Bifidobacterium bohemicum
File 638617.0.xml in the GitHub repository lanl/friendlyNets.

The model has 828 reactions, 801 metabolites and 474 genes. Metabolites by compartment: cytosol 721, extracellular space 80.
The model file names no subsystems; reactions are grouped by the subsystem or pathway that their identifiers have in BiGG, VMH, KEGG or MetaCyc, so a group may be only a fragment of its pathway.

Subsystems (reactions, genes):
- Reactions with no subsystem: 179, 151
- Transport: 89, 69
- Exchange and demand reactions: 83, 0
- Purine metabolism: 56, 33
- Pyrimidine metabolism: 38, 27
- Fatty acid biosynthesis: 24, 4
- Glycine, serine and threonine metabolism: 17, 18
- Arginine and proline metabolism: 16, 9
- Nicotinate and nicotinamide metabolism: 14, 8
- Pentose phosphate pathway: 14, 17
- Cysteine and methionine metabolism: 13, 9
- Porphyrin and chlorophyll metabolism: 13, 1
- Terpenoid backbone biosynthesis: 12, 7
- Alanine, aspartate and glutamate metabolism: 12, 18
- Phenylalanine, tyrosine and tryptophan biosynthesis: 12, 9
- Lysine biosynthesis: 12, 10
- Galactose metabolism: 12, 13
- Ubiquinone and other terpenoid-quinone biosynthesis: 12, 6
- Glycolysis / Gluconeogenesis: 10, 15
- Amino sugar and nucleotide sugar metabolism: 10, 7
- Pentose and glucuronate interconversions: 9, 9
- Peptidoglycan biosynthesis: 8, 7
- One carbon pool by folate: 8, 6
- Fatty acid elongation: 8, 3
- Valine, leucine and isoleucine biosynthesis: 6, 4
- Pantothenate and CoA biosynthesis: 6, 4
- Valine, leucine and isoleucine degradation: 6, 4
- Starch and sucrose metabolism: 5, 10
- Pyruvate metabolism: 5, 5
- Glycerophospholipid metabolism: 5, 2
- Streptomycin biosynthesis: 4, 4
- Biotin metabolism: 4, 1
- Vitamin B6 metabolism: 4, 2
- superpathway of chorismate metabolism: 3, 1
- Phenylalanine metabolism: 3, 9
- Folate biosynthesis: 3, 2
- Carbon fixation in photosynthetic organisms: 3, 3
- Propanoate metabolism: 3, 6
- Nitrogen metabolism: 3, 1
- D-Glutamine and D-glutamate metabolism: 3, 3
- Sulfur metabolism: 3, 1
- ubiquinol-8 biosynthesis (eukaryotic): 3, 0
- glycine biosynthesis II: 3, 0
- mevalonate pathway III (archaea): 3, 0
- Glycerolipid metabolism: 2, 5
- Taurine and hypotaurine metabolism: 2, 2
- Inositol phosphate metabolism: 2, 1
- Fatty Acid Degradation: 2, 2
- Methane metabolism: 2, 2
- Glyoxylate and dicarboxylate metabolism: 2, 1
- Riboflavin metabolism: 2, 1
- Ascorbate and aldarate metabolism: 2, 1
- Lipoic acid metabolism: 2, 1
- ATP biosynthesis: 2, 7
- D-Alanine metabolism: 2, 3
- Butanoate metabolism: 2, 3
- aerobic respiration I (cytochrome c): 2, 3
- long-chain fatty acid activation: 2, 2
- UDP-N-acetylmuramoyl-pentapeptide biosynthesis III (meso-diaminopimelate containing): 2, 0
- L-methionine biosynthesis I: 2, 0
- S-adenosyl-L-methionine cycle I: 1, 1
- Histidine metabolism: 1, 1
- (aminomethyl)phosphonate degradation: 1, 1
- 2-deoxy-D-glucose 6-phosphate degradation: 1, 1
- sporopollenin precursors biosynthesis: 1, 1
- L-lysine biosynthesis I: 1, 2
- glycerol degradation I: 1, 1
- Butirosin and neomycin biosynthesis: 1, 1
- Synthesis and degradation of ketone bodies: 1, 1
- Citrate cycle (TCA cycle): 1, 2
- Aminoacyl-tRNA biosynthesis: 1, 1
- Fructose and mannose metabolism: 1, 1
- glycerol degradation V: 1, 1
- Glutathione metabolism: 1, 2
- heterolactic fermentation: 1, 2
- Tyrosine metabolism: 1, 1
- Thiamine metabolism: 1, 1
- Biosynthesis of unsaturated fatty acids: 1, 1
- ophiobolin F biosynthesis: 1, 1
- enterobacterial common antigen biosynthesis: 1, 1
- Benzoate degradation: 1, 2
- trehalose biosynthesis I: 1, 1
- Aminobenzoate degradation: 1, 1
- superpathway of purine nucleotides de novo biosynthesis II: 1, 1
- pentose phosphate pathway (oxidative branch) I: 1, 1
- pyruvate fermentation to acetate and lactate I: 1, 1
- Lysine degradation: 1, 0
- Tryptophan metabolism: 1, 0
- L-lysine degradation VII: 1, 0
- poly(ribitol phosphate) wall teichoic acid biosynthesis I (B. subtilis): 1, 0
- rubber biosynthesis: 1, 0
- pyridoxal 5'-phosphate biosynthesis II: 1, 0
- L-histidine degradation V: 1, 0
- L-cysteine degradation II: 1, 0
- sulfur oxidation II (Fe+3-dependent): 1, 0
- sulfide oxidation III (persulfide dioxygenase): 1, 0
- glycogen degradation I: 1, 0

Biomass reaction biomass: 0.00719528 Siroheme + 0.00719528 Calomide + 0.00719528 Mn2+ + 0.0544956 L-Tryptophan + 0.0251172 Phosphatidylglycerol dioctadecanoyl + 0.00309563 Stearoyllipoteichoic acid (n=24), linked, unsubstituted + 0.00719528 Sulfate + 0.00309563 Stearoyllipoteichoic acid (n=24), linked, glucose substituted + 0.0251172 phosphatidylethanolamine dioctadecanoyl + 0.00719528 Heme + 0.00719528 Putrescine + 0.0251172 Stearoylcardiolipin (B. subtilis) + 0.00719528 Spermidine + 0.00309563 Stearoyllipoteichoic acid (n=24), linked, N-acetyl-D-glucosamine + 0.00309563 tcam + 0.00719528 Ca2+ + 0.00719528 GSH + 0.00309563 Stearoyllipoteichoic acid (n=24), linked, D-alanine substituted + 0.00719528 Cu2+ + 0.0116907 dGTP + 0.00719528 S-Adenosyl-L-methionine + 0.409331 Glycine + 0.176189 L-Phenylalanine + RNA transcription + Protein biosynthesis + 0.161028 L-Proline + 0.00719528 Tetrahydrofolate + 0.00719528 FAD + 0.0151845 TTP + 0.0424026 GTP + 0.00309563 glycerol teichoic acid (n=45), linked, unsubstituted + 0.11104 L-Tyrosine + 0.186842 L-Threonine + 0.267561 L-Alanine + 0.0261242 CTP + 0.261005 L-Glutamine + 41.2914 ATP + 0.00719528 NADP + 0.056954 L-Cysteine + 0.00719528 Fe2+ + 0.00719528 BIOT + 0.193398 L-Arginine + 0.34746 L-Leucine + 0.00719528 UDP-N-acetylglucosamine + 0.00719528 CoA + 0.00719528 ACP + 0.148326 L-Aspartate + 0.00719528 TPP + 0.00309563 glycerol teichoic acid (n=45), linked, D-ala substituted + 0.00719528 Mg + 0.00309563 Bactoprenyl diphosphate + 0.00719528 NAD + DNA replication + 0.261005 L-Glutamate + 0.00309563 Peptidoglycan polymer (n subunits) + 0.0151845 dATP + 0.00719528 FMN + 0.00719528 K+ + 0.216753 L-Serine + 0.00719528 Zn2+ + 0.00719528 Menaquinone 8 + 0.307716 L-Valine + 0.148326 L-Asparagine + 41.257 H+ + 0.0819482 L-Histidine + 0.113498 L-Methionine + 0.00719528 Cl- + 0.0116907 dCTP + 0.00719528 Riboflavin + 0.270429 L-Isoleucine + 0.0282247 UTP + 0.00719528 5-Methyltetrahydrofolate + 0.00719528 fe3 + 0.323695 L-Lysine + 0.00719528 10-Formyltetrahydrofolate + 0.00309563 glycerol teichoic acid (n=45), linked, glucose substituted + 0.00719528 Ubiquinone-8 + 0.00719528 Co2+ + 0.00719528 Pyridoxal phosphate + 0.00719528 2-Demethylmenaquinone 8 => 0.00719528 Cobinamide + 0.00719528 Dimethylbenzimidazole + Biomass + 41.2498 Phosphate + 0.00719528 apo-ACP + 41.257 ADP + 0.0123825 Peptidoglycan polymer (n-1 subunits) + 45.354 H2O + 0.184897 PPi